Tetracycline biosynthesis - Riemerella anatipestifer RA-CH-1
KEGG pathway rag00253
Organism: Riemerella anatipestifer RA-CH-1 (Prokaryotes > Bacteria > Bacteroidota > Riemerella)
Genes are placed on KEGG's reference pathway by orthology. The organism may not use every step.
Class: Metabolism > Metabolism of terpenoids and polyketides

[Reactions]
- Tetracycline => 11a-Hydroxytetracycline. Tetracycline + NADPH + H+ + Oxygen <=> 11a-Hydroxytetracycline + NADP+ + H2O (R11449, EC 1.14.13.231). Catalysed by tetracycline 11a-monooxygenase, tetracycline resistance protein: B739_0030, B739_0035.
- Oxytetracycline => 11a-Hydroxyoxytetracycline. Oxytetracycline + NADPH + H+ + Oxygen <=> 11a-Hydroxyoxytetracycline + NADP+ + H2O (R11525, EC 1.14.13.231). Catalysed by tetracycline 11a-monooxygenase, tetracycline resistance protein: B739_0030, B739_0035.
- Chlortetracycline => 11a-Hydroxy-7-chlortetracycline. Chlortetracycline + NADPH + H+ + Oxygen <=> 11a-Hydroxy-7-chlortetracycline + NADP+ + H2O (R11526, EC 1.14.13.231). Catalysed by tetracycline 11a-monooxygenase, tetracycline resistance protein: B739_0030, B739_0035.
